One subsystem of CL_bin_17_pep (JianfengLiu1/Biohydrogen_GEMs_iMeta), a genome-scale metabolic model of an organism or community that the file does not name: 16 reactions and 12 genes.
The model file names no subsystems; reactions are grouped by the subsystem or pathway that their identifiers have in BiGG, VMH, KEGG or MetaCyc, so a group may be only a fragment of its pathway.

1. 2-aceto-2-hydroxybutanoate synthase, EC 2.2.1.6
   2-Oxobutanoate + H+ + Pyruvate → (S)-2-Aceto-2-hydroxybutanoate + CO2  (cytosol)
   Genes: CL_bin_17_GM000411 or CL_bin_17_GM000412 or CL_bin_17_GM000843 or (CL_bin_17_GM000411 and CL_bin_17_GM000843)

2. Ketol-acid reductoisomerase (2-Acetolactate), EC 1.1.1.86
   (S)-2-Aceto-2-hydroxybutanoate + H+ + NADPH ⇌ (R)-2,3-Dihydroxy-3-methylpentanoate + NADP+  (cytosol)
   Genes: CL_bin_17_GM000444 or CL_bin_17_GM000844

3. Dihydroxy-acid dehydratase (2,3-dihydroxy-3-methylpentanoate), EC 4.2.1.9
   (R)-2,3-Dihydroxy-3-methylpentanoate → (S)-3-Methyl-2-oxopentanoate + H2O  (cytosol)
   Genes: CL_bin_17_GM000845

4. Isoleucine transaminase, EC 2.6.1.42
   2-Oxoglutarate + L-Isoleucine ⇌ (S)-3-Methyl-2-oxopentanoate + L-Glutamate  (cytosol)
   Genes: CL_bin_17_GM000551

5. Leucine transaminase, EC 2.6.1.42, 2.6.1.6, 2.6.1.67
   2-Oxoglutarate + L-Leucine ⇌ 4-Methyl-2-oxopentanoate + L-Glutamate  (cytosol)
   Genes: CL_bin_17_GM000551

6. Valine transaminase, EC 2.6.1.42, 2.6.1.6
   2-Oxoglutarate + L-Valine ⇌ 3-Methyl-2-oxobutanoate + L-Glutamate  (cytosol)
   Genes: CL_bin_17_GM000551

7. 2-isopropylmalate synthase, EC 2.3.3.13
   3-Methyl-2-oxobutanoate + Acetyl-CoA + H2O → 3-Carboxy-3-hydroxy-4-methylpentanoate + CoA + H+  (cytosol)
   Genes: CL_bin_17_GM000821

8. 2-isopropylmalate hydratase, EC 4.2.1.33
   2-Isopropylmaleate + H2O ⇌ 3-Carboxy-3-hydroxy-4-methylpentanoate  (cytosol)
   Genes: CL_bin_17_GM000822 and CL_bin_17_GM000823

9. Acetolactate synthase, EC 2.2.1.6
   H+ + 2 Pyruvate → (S)-2-Acetolactate + CO2  (cytosol)
   Genes: CL_bin_17_GM000411 or CL_bin_17_GM000412 or CL_bin_17_GM000843

10. Ketol-acid reductoisomerase (2,3-dihydroxy-3-methylbutanoate), EC 1.1.1.383, 1.1.1.86
   (R)-2,3-Dihydroxy-3-methylbutanoate + NADP+ ⇌ (S)-2-Acetolactate + H+ + NADPH  (cytosol)
   Genes: CL_bin_17_GM000444 or CL_bin_17_GM000844

11. Dihydroxy-acid dehydratase (2,3-dihydroxy-3-methylbutanoate), EC 4.2.1.9
   (R)-2,3-Dihydroxy-3-methylbutanoate → 3-Methyl-2-oxobutanoate + H2O  (cytosol)
   Genes: CL_bin_17_GM000845

12. 3-isopropylmalate dehydrogenase, EC 1.1.1.85
   3-Carboxy-2-hydroxy-4-methylpentanoate + NAD+ → 3-Carboxy-4-methyl-2-oxopentanoate + H+ + NADH  (cytosol)
   Genes: CL_bin_17_GM000824

13. 2-Oxo-4-methyl-3-carboxypentanoate decarboxylation, EC 1.1.1.85
   3-Carboxy-4-methyl-2-oxopentanoate + H+ → 4-Methyl-2-oxopentanoate + CO2  (cytosol)
   Genes: CL_bin_17_GM000824 (can also be spontaneous)

14. 3-isopropylmalate dehydratase, EC 4.2.1.33
   3-Carboxy-2-hydroxy-4-methylpentanoate ⇌ 2-Isopropylmaleate + H2O  (cytosol)
   Genes: CL_bin_17_GM000822 and CL_bin_17_GM000823

15. Isovaleryl CoA synthetase
   3-Methylbutanoic acid + ATP + CoA → AMP + Isovaleryl-CoA + Diphosphate  (cytosol)

16. MB2CFO
   FAD + 2-methylbutanoyl-CoA → Trans-2-Methylbut-2-enoyl-CoA + FADH2 + 4 H+  (cytosol)
   Genes: CL_bin_17_GM000296

Subsystem: Valine, leucine, and isoleucine metabolism